target_model_Cluster32_terpene_nrps (kaist-sbml/gem): Drug metabolism - cytochrome P450
Organism: an organism or community that the file does not name
4 reactions and 15 genes.

- 5-Phenyl-1,3-oxazinane-2,4-dione + H+ + NADH <-> NAD+ + 4-Hydroxy-5-phenyltetrahydro-1,3-oxazin-2-one in the cytoplasm. 4-hydroxy-5-phenyltetrahydro-1,3-oxazin-2-one:NAD+ oxidoreductase, encoded by SVEN_RS09820.
- H+ + NADH + 3-Carbamoyl-2-phenylpropionaldehyde <-> NAD+ + 2-Phenyl-1,3-propanediol in the cytoplasm. 2-phenyl-1,3-propanediol monocarbamate:NAD+ oxidoreductase, encoded by SVEN_RS09820.
- Reduced glutathione + Aldophosphamide <-> 4-Glutathionyl + H2O in the cytoplasm. 4-glutathionyl cyclophosphamide hydrolase, encoded by SVEN_RS06425 or SVEN_RS05560 or SVEN_RS08285 or SVEN_RS29325 or SVEN_RS29785 or SVEN_RS07410 or SVEN_RS02045 or SVEN_RS19065 or SVEN_RS20090 or SVEN_RS30950 or SVEN_RS08445 or SVEN_RS19925 or SVEN_RS00660 or SVEN_RS11900.
- NADH + Aldophosphamide + H+ <-> Alcophosphamide + NAD+ in the cytoplasm. alcophosphamide:NAD+ oxidoreductase, encoded by SVEN_RS09820.